# Cardiolipin Biosynthesis CL(15:0/i-15:0/i-17:0/20:0) (SMP0279518)

Organism: Mus musculus
Category: Metabolite Pathway / Metabolic
Propagated by homology from SMP0205148

## Description
Cardiolipin (CL) is an important component of the inner mitochondrial membrane where it constitutes about 20% of the total lipid composition. It is essential for the optimal function of numerous enzymes that are involved in mitochondrial energy metabolism (Wikipedia). Cardiolipin biosynthesis occurs mainly in the mitochondria, but there also exists an alternative synthesis route for CDP-diacylglycerol that takes place in the endoplasmic reticulum. This second route may supplement this pathway. All membrane-localized enzymes are coloured dark green in the image. First, dihydroxyacetone phosphate (or glycerone phosphate) from glycolysis is used by the cytosolic enzyme glycerol-3-phosphate dehydrogenase [NAD(+)] to synthesize sn-glycerol 3-phosphate. Second, the mitochondrial outer membrane enzyme glycerol-3-phosphate acyltransferase esterifies an acyl-group to the sn-1 position of sn-glycerol 3-phosphate to form 1-acyl-sn-glycerol 3-phosphate (lysophosphatidic acid or LPA). Third, the enzyme 1-acyl-sn-glycerol-3-phosphate acyltransferase converts LPA into phosphatidic acid (PA or 1,2-diacyl-sn-glycerol 3-phosphate) by esterifying an acyl-group to the sn-2 position of the glycerol backbone. PA is then transferred to the inner mitochondrial membrane to continue cardiolipin synthesis. Fourth, magnesium-dependent phosphatidate cytidylyltransferase catalyzes the conversion of PA into CDP-diacylglycerol. Fifth, CDP-diacylglycerol--glycerol-3-phosphate 3-phosphatidyltransferase synthesizes phosphatidylglycerophosphate (PGP). Sixth, phosphatidylglycerophosphatase and protein-tyrosine phosphatase dephosphorylates PGP to form phosphatidylglycerol (PG). Last, cardiolipin synthase catalyzes the synthesis of cardiolipin by transferring a phosphatidyl group from a second CDP-diacylglycerol to PG. It requires a divalent metal cation cofactor.

## References
PMID 3027100, PMID 3755721, PMID 3015943